AGORA2 Shigella flexneri CDC 796 83: Nitrogen metabolism
Organism: Shigella flexneri CDC 796 83
3 reactions and 2 genes.

- Nicotinamide adenine dinucleotide - reduced + 2 Nitric oxide + 2 O2 → proton + Nicotinamide adenine dinucleotide + 2 Nitrate in the cytosol. nitric oxide dioxygenase (EC 1.14.12.17), encoded by 945360.3.1438_88.peg.
- Nicotinamide adenine dinucleotide phosphate - reduced + 2 Nitric oxide + 2 O2 → proton + Nicotinamide adenine dinucleotide phosphate + 2 Nitrate in the cytosol. nitric oxide dioxygenase (EC 1.14.12.17), encoded by 945360.3.1438_88.peg.
- Water + 2 proton + (-)-Ureidoglycolate → Carbon dioxide + glyoxylate + 2 Ammonium in the cytosol. Ureidoglycolate hydrolase (EC 3.5.3.19), encoded by SGF_RS14895.

Genes: 945360.3.1438_88.peg, SGF_RS14895